Lactobacillus paraplantarum strain CRL 1905 (Tjmoutinho/Lactobacillus): Alanine, aspartate and glutamate metabolism
Organism: Lactiplantibacillus paraplantarum
7 reactions and 7 genes.
The model file names no subsystems; reactions are grouped by the subsystem or pathway that their identifiers have in BiGG, VMH, KEGG or MetaCyc, so a group may be only a fragment of its pathway.

reaction | equation | compartment | EC | gene rule | PMID
rxn00509_c: Succinate-semialdehyde:NADP+ oxidoreductase | H2O + NADP + 4-Oxobutanoate → NADPH + Succinate + 2 H+ | cytosol | 1.2.1.16, 1.2.1.79 | 60520_._4_._peg_._26 | -
rxn00508_c: Succinate-semialdehyde:NAD+ oxidoreductase | H2O + NAD + 4-Oxobutanoate → NADH + Succinate + 2 H+ | cytosol | 1.2.1.16, 1.2.1.24 | 60520_._4_._peg_._26 | -
rxn00113_c: Carbon-dioxide:ammonia ligase (ADP-forming,carbamate-phosphorylating) | H2O + 2 ATP + CO2 + NH3 ⇌ 2 ADP + Phosphate + 3 H+ + Carbamoylphosphate | cytosol | 6.3.4.16, 6.3.4.16- | 60520_._4_._peg_._952 | -
rxn00347_c: L-Aspartate ammonia-lyase | L-Aspartate ⇌ NH3 + Fumarate | cytosol | 3.5.1.38, 4.3.1.1 | 60520_._4_._peg_._1555 | -
rxn00187_c: L-Glutamate:ammonia ligase (ADP-forming) | ATP + NH3 + L-Glutamate → ADP + Phosphate + L-Glutamine + H+ | cytosol | 6.3.1.2 | 60520_._4_._peg_._1353 | -
rxn00184_c: L-Glutamate:NADP+ oxidoreductase (deaminating) | H2O + NADP + L-Glutamate ⇌ NADPH + NH3 + 2-Oxoglutarate + H+ | cytosol | 1.4.1.3, 1.4.1.4 | 60520_._4_._peg_._803 | -
rxn00260_c: L-Aspartate:2-oxoglutarate aminotransferase | 2-Oxoglutarate + L-Aspartate ⇌ L-Glutamate + Oxaloacetate | cytosol | 2.6.1.1 | 60520_._4_._peg_._1163 or 60520_._4_._peg_._698 | -